Cardiolipin Biosynthesis CL(a-13:0/i-18:0/i-17:0/i-14:0)[rac] (SMP0574588)

Organism: Bos taurus
Category: Metabolite Pathway / Metabolic
Propagated by homology from SMP0460628

Description:
Cardiolipin (CL) is an important component of the inner mitochondrial membrane where it constitutes about 20% of the total lipid composition. It is essential for the optimal function of numerous enzymes that are involved in mitochondrial energy metabolism (Wikipedia). Cardiolipin biosynthesis occurs mainly in the mitochondria, but there also exists an alternative synthesis route for CDP-diacylglycerol that takes place in the endoplasmic reticulum. This second route may supplement this pathway. All membrane-localized enzymes are coloured dark green in the image. First, dihydroxyacetone phosphate (or glycerone phosphate) from glycolysis is used by the cytosolic enzyme glycerol-3-phosphate dehydrogenase [NAD(+)] to synthesize sn-glycerol 3-phosphate. Second, the mitochondrial outer membrane enzyme glycerol-3-phosphate acyltransferase esterifies an acyl-group to the sn-1 position of sn-glycerol 3-phosphate to form 1-acyl-sn-glycerol 3-phosphate (lysophosphatidic acid or LPA). Third, the enzyme 1-acyl-sn-glycerol-3-phosphate acyltransferase converts LPA into phosphatidic acid (PA or 1,2-diacyl-sn-glycerol 3-phosphate) by esterifying an acyl-group to the sn-2 position of the glycerol backbone. PA is then transferred to the inner mitochondrial membrane to continue cardiolipin synthesis. Fourth, magnesium-dependent phosphatidate cytidylyltransferase catalyzes the conversion of PA into CDP-diacylglycerol. Fifth, CDP-diacylglycerol--glycerol-3-phosphate 3-phosphatidyltransferase synthesizes phosphatidylglycerophosphate (PGP). Sixth, phosphatidylglycerophosphatase and protein-tyrosine phosphatase dephosphorylates PGP to form phosphatidylglycerol (PG). Last, cardiolipin synthase catalyzes the synthesis of cardiolipin by transferring a phosphatidyl group from a second CDP-diacylglycerol to PG. It requires a divalent metal cation cofactor.

References:
PMID 16305752, PMID 16276094, PMID 19393038